Anaplerotic Reactions in an organism or community that the file does not name
Subsystem of iRHx_sap_KO_pdh.smbl (St659/SodalisFBAEvolution), a genome-scale metabolic model of an organism or community that the file does not name. It holds 5 reactions.
The model file names no subsystems; reactions are grouped by the subsystem or pathway that their identifiers have in BiGG, VMH, KEGG or MetaCyc, so a group may be only a fragment of its pathway.

reaction | equation | compartment | EC | gene rule | PMID
Malic enzyme (NAD) | L-Malate + NAD+ -> CO2 + NADH + Pyruvate | cytosol | 1.1.1.38, 1.1.1.39 | - | -
Inorganic diphosphatase | H2O + Diphosphate -> H+ + 2 Phosphate | cytosol | 3.6.1.1 | - | -
Inorganic triphosphatase | H2O + Inorganic triphosphate -> H+ + Phosphate + Diphosphate | cytosol | 3.6.1.25 | - | -
Phosphoenolpyruvate carboxylase | CO2 + H2O + Phosphoenolpyruvate -> H+ + Oxaloacetate + Phosphate | cytosol | 4.1.1.31 | - | -
Phosphoenolpyruvate carboxykinase | ATP C10H12N5O13P3 + Oxaloacetate -> ADP C10H12N5O10P2 + CO2 + Phosphoenolpyruvate | cytosol | 4.1.1.49 | - | -